AGORA 1.03 Leptotrichia buccalis C-1013-b, a genome-scale metabolic model of Leptotrichia buccalis C-1013-b: subsystems with one or two reactions

1. Aminobutyraldehyde Dehydrogenase, EC 1.2.1.-, 1.2.1.19, 1.2.1.3
   4-Aminobutanal + H2O + NAD+ → 4-Aminobutanoate + 2 H+ + NADH  (cytosol)
   Genes: g.1972.peg.2276
2. Aspartate 1-Decarboxylase, EC 4.1.1.11, 4.1.1.15
   L-aspartate(1-) + H+ → beta-alanine + CO2  (cytosol)
   Genes: g.1972.peg.941
Subsystem: beta-Alanine metabolism

1. Acetyl Coenzyme A Acp Transacylase, EC 2.3.1.-, 2.3.1.179, 2.3.1.180
   acyl carrier protein + Acetyl-CoA ⇌ Acetyl-ACP + CoA  (cytosol)
   Genes: g.1972.peg.1191 and g.1972.peg.79
2. Malonyl Coenzyme A-Acp Transacylase, EC 2.3.1.-, 2.3.1.0, 2.3.1.39
   acyl carrier protein + Malonyl-CoA ⇌ CoA + Malonyl-[acyl-carrier protein]  (cytosol)
   Genes: g.1972.peg.1181
Subsystem: Fatty acid oxidation

1. Alanyl Aminopeptidase (Cys-Gly), EC 3.4.11.1, 3.4.11.2, 3.4.11.23
   L-cysteinylglycine + H2O → L-cysteine + Glycine  (cytosol)
   Genes: g.1972.peg.1976 or g.1972.peg.1761 or g.1972.peg.294
2. 5-Oxoproline Amidohydrolase (ATP-Hydrolysing) (Ir)
   5-oxoprolinate + ATP + 2 H2O → ADP + L-glutamate(1-) + H+ + phosphate  (cytosol)
   Genes: g.1972.peg.49
Subsystem: Glutathione metabolism

1. biotin-carboxyl-carrier-protein:carbon-dioxide ligase (ADP-forming)
   Holocarboxylase (biotin covalent bound to Lys residue of apoC) + ATP + Bicarbonate → ADP + Carboxybiotin-carboxyl-carrier protein + H+ + phosphate  (cytosol)
   Genes: g.1972.peg.1910 and unknown genes and g.1972.peg.666
2. Biotin synthase, EC 2.8.1.6
   S-Adenosyl-L-methionine + Dethiobiotin + Sulfur → Biotin + 5-Deoxyadenosine + H+ + L-methionine  (cytosol)
   Genes: 523794.5.peg.1472
Subsystem: Biotin metabolism

1. D-2,3-Dikety 4-deoxy-epi-inisitol dehydratase
   D-2,3-Diketo 4-deoxy-epi-inositol + H2O → 5-Deoxy glucuronic acid + H+  (cytosol)
   Genes: g.1972.peg.1433
Subsystem: Inositol phosphate metabolism

1. Glucose-1-Phosphate Thymidylyltransferase, EC 2.7.7.24
   dTTP + D-Glucose 1-phosphate + H+ → dTDP-glucose(2-) + Diphosphate  (cytosol)
   Genes: g.1972.peg.1557
2. DTDPglucose 4, 6-Dehydratase, EC 4.2.1.46
   dTDP-glucose(2-) → dTDP-4-dehydro-6-deoxy-alpha-D-glucose(2-) + H2O  (cytosol)
   Genes: g.1972.peg.1141
Subsystem: Nucleotide sugar metabolism

1. galactarate dehydratase, EC 4.2.1.42
   D-Galactarate → 5-Dehydro-4-deoxy-D-glucarate + H2O  (cytosol)
   Genes: g.1972.peg.1141
Subsystem: Ascorbate and aldarate metabolism

1. glutamyl-tRNA reductase, EC 1.2.1.70
   L-Glutamyl-tRNA(Glu) + H+ + NADPH → L-Glutamate 1-semialdehyde + NADP+ + tRNA (Glu)  (cytosol)
   Genes: g.1972.peg.1516
2. Glutamyl-tRNA synthetase, EC 6.1.1, 6.1.1.17, 6.1.1.24
   ATP + L-glutamate(1-) + tRNA (Glu) → AMP + L-Glutamyl-tRNA(Glu) + Diphosphate  (cytosol)
   Genes: g.1972.peg.688
Subsystem: tRNA Charging

1. Carboxylic Acid Dissociation
   CO2 + H2O ⇌ H+ + Bicarbonate  (cytosol)
Subsystem: Miscellaneous

1. lacaldehyde reductase (S-propane-1,2-diol forming), EC 1.1.1.77
   H+ + (S)-lactaldehyde + NADH ⇌ (S)-propane-1,2-diol + NAD+  (cytosol)
   Genes: g.1972.peg.594 or g.1972.peg.594
2. Phosphoglycolate Phosphatase, EC 3.1.3.18
   2-phosphonatoglycolate(3-) + H2O → glycolate + phosphate  (cytosol)
   Genes: g.1972.peg.566
Subsystem: Glyoxylate and dicarboxylate metabolism

1. 3-Sulfoalanine Carboxy-Lyase, EC 4.1.1.15, 4.1.1.29
   L-cysteate(1-) + H+ → CO2 + Taurine  (cytosol)
   Genes: g.1972.peg.941
Subsystem: Taurine and hypotaurine metabolism

1. Sialidase, Cytosol (Neu2)
   GT1b + H2O → N-acetylneuraminate + GD1b  (cytosol)
   Genes: g.1972.peg.1543
Subsystem: O-Glycan degradation

1. Oxaloacetate Decarboxylase, EC 1.1.1.38, 1.1.1.40, 4.1.1.3
   H+ + Oxaloacetate → CO2 + pyruvate  (cytosol)
   Genes: g.1972.peg.1037 or g.1972.peg.807
Subsystem: Unassigned

1. Inorganic Diphosphatase, EC 3.6.1.1
   H2O + Diphosphate → H+ + 2 phosphate  (cytosol)
   Genes: g.1972.peg.263 or g.1972.peg.2168
Subsystem: Oxidative phosphorylation

1. Retinol Dehydrogenase (All-Trans), EC 1.1.1.1, 1.1.1.105
   NAD+ + All-trans-Retinol ⇌ H+ + NADH + All-trans-Retinal  (cytosol)
   Genes: g.1972.peg.1371 or g.1972.peg.2113 or g.1972.peg.1220
Subsystem: Vitamin A metabolism

1. RE1944, EC 2.7.7.63, 6.3.1.20
   ATP + Lipoate ⇌ lipoyl-AMP(1-) + Diphosphate  (cytosol)
   Genes: g.1972.peg.1718
Subsystem: Lipoate metabolism

1. Sedoheptulose 1,7-bisphosphate 1-phosphohydrolase
   H2O + Sedoheptulose 1,7-bisphosphate → phosphate + Sedoheptulose 7-phosphate  (cytosol)
   Genes: g.1972.peg.391 or g.1972.peg.281
Subsystem: Carbon fixation in photosynthetic organisms

1. Superoxide Dismutase, EC 1.15.1.1
   2 H+ + 2 superoxide → Hydrogen peroxide + O2  (cytosol)
   Genes: g.1972.peg.471
2. hydrogen peroxide reductase (thioredoxin), EC 1.11.1.15, 1.11.1.16
   Hydrogen peroxide + Reduced thioredoxin → 2 H2O + Oxidized thioredoxin  (cytosol)
   Genes: g.1972.peg.1818 or g.1972.peg.1022 or g.1972.peg.1866 or g.1972.peg.873
Subsystem: ROS detoxification

1. Peptide-methionine thioredoxin-disulfide S-oxidoreductase
   H2O + Peptide-L-methionine + Oxidized thioredoxin ⇌ Peptide-L-methionine (R)-S-oxide + Reduced thioredoxin  (cytosol)
   Genes: g.1972.peg.1745 or g.1972.peg.1065
Subsystem: Others

1. Alcohol Dehydrogenase Bile Acid Biosynthesis
   NAD+ + 5beta-cholestane-3alpha,7alpha,26-triol ⇌ H+ + NADH + 3alpha,7alpha-dihydroxy-5beta-cholestan-26-al  (cytosol)
   Genes: g.1972.peg.1371 or g.1972.peg.2113 or g.1972.peg.1220
Subsystem: Bile acid synthesis